One subsystem of ecHuman-basic (HanhanXioyoge/ECOMAP), a genome-scale metabolic model of Homo sapiens: 5878 reactions and 651 genes (part 18 of 26).
The model file names no subsystems; reactions are grouped by the subsystem or pathway that their identifiers have in BiGG, VMH, KEGG or MetaCyc, so a group may be only a fragment of its pathway.

- lauric acid [lysosome] -> lauric acid [cytosol]. MAR09777, no gene assigned.
- ATP [cytosol] + H2O [cytosol] + lauric acid [cytosol] -> ADP [cytosol] + H+ [cytosol] + lauric acid [extracellular] + Pi [cytosol]. MAR00190, encoded by CA12 or CA2 or CA9 or CA14 or CA6 or CA1 or NAE1 or CA3 or ABCA1 or AP1G1 or CA4 or CA7 or CA5B or CA5A or CA13.
- lauric acid [extracellular] -> lauric acid [cytosol]. MAR00187, encoded by SLC27A6 or FABP3 or SLC27A1 or CD36 or SLC27A3 or FABP2 or FABP1 or FABP7 or FABP5 or SLC27A4 or FABP6 or FABP4 or FABP12 or FABP9.
- lignocerate [lysosome] -> lignocerate [cytosol]. MAR09778, no gene assigned.
- ATP [cytosol] + H2O [cytosol] + lignocerate [cytosol] -> ADP [cytosol] + H+ [cytosol] + lignocerate [extracellular] + Pi [cytosol]. MAR00335, encoded by ABCA1.
- lignocerate [extracellular] -> lignocerate [cytosol]. MAR00330, encoded by SLC27A6 or FABP3 or SLC27A1 or CD36 or SLC27A3 or FABP2 or FABP1 or FABP7 or FABP5 or SLC27A4 or FABP6 or FABP4 or FABP12 or FABP9.
- lignocerate [extracellular] + Na+ [extracellular] -> lignocerate [cytosol] + Na+ [cytosol]. MAR08946 (EC 6.2.1.-), encoded by SLC27A6 or SLC27A1 or SLC27A3 or SLC27A4.
- ATP [cytosol] + CoA [cytosol] + lignocerate [extracellular] -> AMP [cytosol] + PPi [cytosol] + tetracosanoyl-CoA [cytosol]. Lignocerate Transport by FATP, encoded by SLC27A1 or SLC27A2.
- tetracosanoyl-CoA [cytosol] <-> tetracosanoyl-CoA [peroxisome]. MAR03019, encoded by ABCD1.
- ATP [cytosol] + H2O [cytosol] + tetracosanoyl-CoA [cytosol] -> ADP [cytosol] + H+ [cytosol] + Pi [cytosol] + tetracosanoyl-CoA [peroxisome]. Transport of Lignocericyl Coenzyme A from Cytosol to Peroxisome., encoded by ABCD1 and ABCD2.
- linoleate [lysosome] -> linoleate [cytosol]. MAR09779, no gene assigned.
- ATP [cytosol] + H2O [cytosol] + linoleate [cytosol] -> ADP [cytosol] + H+ [cytosol] + linoleate [extracellular] + Pi [cytosol]. MAR00399, encoded by ABCA1.
- linoleate [extracellular] -> linoleate [cytosol]. MAR00396, encoded by SLC27A6 or FABP3 or SLC27A1 or CD36 or SLC27A3 or FABP2 or FABP1 or FABP7 or FABP5 or SLC27A4 or FABP6 or FABP4 or FABP12 or FABP9.
- ATP [cytosol] + CoA [cytosol] + linoleate [extracellular] -> AMP [cytosol] + linoleoyl-CoA [cytosol] + PPi [cytosol]. Uptake of Linoleic Acid, encoded by SLC27A4.
- linoleoyl-CoA [cytosol] <-> linoleoyl-CoA [endoplasmic reticulum]. Transport Reaction (EC 2.3.1.15), no gene assigned.
- ATP [cytosol] + H2O [cytosol] + linoleoyl-CoA [cytosol] -> ADP [cytosol] + H+ [cytosol] + linoleoyl-CoA [peroxisome] + Pi [cytosol]. MAR03013, encoded by IDH3G or PDZD4 or ABCD1 or SLC6A8 or PNCK or SRPK3 or BCAP31.
- linolenate [lysosome] -> linolenate [cytosol]. MAR09780, no gene assigned.
- ATP [cytosol] + H2O [cytosol] + linolenate [cytosol] -> ADP [cytosol] + H+ [cytosol] + linolenate [extracellular] + Pi [cytosol]. MAR00351, encoded by ABCA1.
- linolenate [extracellular] -> linolenate [cytosol]. MAR00348, encoded by SLC27A6 or FABP3 or SLC27A1 or CD36 or SLC27A3 or FABP2 or FABP1 or FABP7 or FABP5 or SLC27A4 or FABP6 or FABP4 or FABP12 or FABP9.
- margaric acid [lysosome] -> margaric acid [cytosol]. MAR09781, no gene assigned.
- ATP [cytosol] + H2O [cytosol] + margaric acid [cytosol] -> ADP [cytosol] + H+ [cytosol] + margaric acid [extracellular] + Pi [cytosol]. MAR00239, encoded by ABCA1.
- margaric acid [extracellular] -> margaric acid [cytosol]. MAR00236, encoded by SLC27A6 or FABP3 or SLC27A1 or CD36 or SLC27A3 or FABP2 or FABP1 or FABP7 or FABP5 or SLC27A4 or FABP6 or FABP4 or FABP12 or FABP9.
- mead acid [lysosome] -> mead acid [cytosol]. MAR09782, no gene assigned.
- ATP [cytosol] + H2O [cytosol] + mead acid [cytosol] -> ADP [cytosol] + H+ [cytosol] + mead acid [extracellular] + Pi [cytosol]. MAR00307, encoded by ABCA1.
- mead acid [extracellular] -> mead acid [cytosol]. MAR00304, encoded by SLC27A6 or FABP3 or SLC27A1 or CD36 or SLC27A3 or FABP2 or FABP1 or FABP7 or FABP5 or SLC27A4 or FABP6 or FABP4 or FABP12 or FABP9.
- myristic acid [lysosome] -> myristic acid [cytosol]. MAR09783, no gene assigned.
- ATP [cytosol] + H2O [cytosol] + myristic acid [cytosol] -> ADP [cytosol] + H+ [cytosol] + myristic acid [extracellular] + Pi [cytosol]. MAR00198, encoded by ABCA1.
- myristic acid [extracellular] -> myristic acid [cytosol]. MAR00195, encoded by SLC27A6 or FABP3 or SLC27A1 or CD36 or SLC27A3 or FABP2 or FABP1 or FABP7 or FABP5 or SLC27A4 or FABP6 or FABP4 or FABP12 or FABP9.
- ATP [cytosol] + CoA [cytosol] + myristic acid [extracellular] -> AMP [cytosol] + myristoyl-CoA [cytosol] + PPi [cytosol]. Uptake of Hexadecanoate, no gene assigned.
- nervonic acid [lysosome] -> nervonic acid [cytosol]. MAR09784, no gene assigned.
- ATP [cytosol] + H2O [cytosol] + nervonic acid [cytosol] -> ADP [cytosol] + H+ [cytosol] + nervonic acid [extracellular] + Pi [cytosol]. MAR00339, encoded by ABCA1.
- nervonic acid [extracellular] -> nervonic acid [cytosol]. MAR00336, encoded by SLC27A6 or FABP3 or SLC27A1 or CD36 or SLC27A3 or FABP2 or FABP1 or FABP7 or FABP5 or SLC27A4 or FABP6 or FABP4 or FABP12 or FABP9.
- Na+ [extracellular] + nervonic acid [extracellular] -> Na+ [cytosol] + nervonic acid [cytosol]. MAR08947 (EC 6.2.1.-), encoded by SLC27A6 or SLC27A1 or SLC27A3 or SLC27A4.
- ATP [cytosol] + H2O [cytosol] + nervonic acid [extracellular] -> ADP [cytosol] + H+ [cytosol] + nervonic acid [cytosol] + Pi [cytosol]. Transport of 15-Tetracosenoate, Diffusion, encoded by SLC27A5 or SLC27A6 or SLC27A1 or SLC27A2 or SLC27A3 or SLC27A4.
- nonadecylic acid [lysosome] -> nonadecylic acid [cytosol]. MAR09785, no gene assigned.
- ATP [cytosol] + H2O [cytosol] + nonadecylic acid [cytosol] -> ADP [cytosol] + H+ [cytosol] + nonadecylic acid [extracellular] + Pi [cytosol]. MAR00281, encoded by ABCA1.
- nonadecylic acid [extracellular] -> nonadecylic acid [cytosol]. MAR00278, encoded by SLC27A6 or FABP3 or SLC27A1 or CD36 or SLC27A3 or FABP2 or FABP1 or FABP7 or FABP5 or SLC27A4 or FABP6 or FABP4 or FABP12 or FABP9.
- oleate [lysosome] -> oleate [cytosol]. MAR09786, no gene assigned.
- ATP [cytosol] + H2O [cytosol] + oleate [cytosol] -> ADP [cytosol] + H+ [cytosol] + oleate [extracellular] + Pi [cytosol]. MAR00265, encoded by ABCA1.
- oleate [extracellular] -> oleate [cytosol]. MAR00262, encoded by SLC27A6 or FABP3 or SLC27A1 or CD36 or SLC27A3 or FABP2 or FABP1 or FABP7 or FABP5 or SLC27A4 or FABP6 or FABP4 or FABP12 or FABP9.
- ATP [cytosol] + CoA [cytosol] + oleate [extracellular] -> AMP [cytosol] + oleoyl-CoA [cytosol] + PPi [cytosol]. Uptake of Octadecenoate, encoded by SLC27A4.
- oleoyl-CoA [cytosol] <-> oleoyl-CoA [peroxisome]. Fatty Acid Intracellular Transport, no gene assigned.
- oleoyl-CoA [cytosol] <-> oleoyl-CoA [mitochondria]. Postulated Transport Reaction (EC 2.3.1.86), no gene assigned.
- Na+ [extracellular] + oleate [extracellular] -> Na+ [cytosol] + oleate [cytosol]. MAR08940 (EC 6.2.1.-), encoded by SLC27A6 or SLC27A1 or SLC27A3 or SLC27A4.
- omega-3-arachidonic acid [lysosome] -> omega-3-arachidonic acid [cytosol]. MAR09787, no gene assigned.
- ATP [cytosol] + H2O [cytosol] + omega-3-arachidonic acid [cytosol] -> ADP [cytosol] + H+ [cytosol] + omega-3-arachidonic acid [extracellular] + Pi [cytosol]. MAR00359, encoded by ABCA1.
- omega-3-arachidonic acid [extracellular] -> omega-3-arachidonic acid [cytosol]. MAR00356, encoded by SLC27A6 or FABP3 or SLC27A1 or CD36 or SLC27A3 or FABP2 or FABP1 or FABP7 or FABP5 or SLC27A4 or FABP6 or FABP4 or FABP12 or FABP9.
- palmitate [lysosome] -> palmitate [cytosol]. MAR09788, no gene assigned.
- palmitolate [lysosome] -> palmitolate [cytosol]. MAR09789, no gene assigned.
- pentadecylic acid [lysosome] -> pentadecylic acid [cytosol]. MAR09790, no gene assigned.
- ATP [cytosol] + H2O [cytosol] + pentadecylic acid [cytosol] -> ADP [cytosol] + H+ [cytosol] + pentadecylic acid [extracellular] + Pi [cytosol]. MAR00215, encoded by ABCA1.
- pentadecylic acid [extracellular] -> pentadecylic acid [cytosol]. MAR00212, encoded by SLC27A6 or FABP3 or SLC27A1 or CD36 or SLC27A3 or FABP2 or FABP1 or FABP7 or FABP5 or SLC27A4 or FABP6 or FABP4 or FABP12 or FABP9.
- physeteric acid [lysosome] -> physeteric acid [cytosol]. MAR09791, no gene assigned.
- ATP [cytosol] + H2O [cytosol] + physeteric acid [cytosol] -> ADP [cytosol] + H+ [cytosol] + physeteric acid [extracellular] + Pi [cytosol]. MAR00211, encoded by ABCA1.
- physeteric acid [extracellular] -> physeteric acid [cytosol]. MAR00208, encoded by SLC27A6 or FABP3 or SLC27A1 or CD36 or SLC27A3 or FABP2 or FABP1 or FABP7 or FABP5 or SLC27A4 or FABP6 or FABP4 or FABP12 or FABP9.
- stearate [lysosome] -> stearate [cytosol]. MAR09792, no gene assigned.
- ATP [cytosol] + H2O [cytosol] + stearate [cytosol] -> ADP [cytosol] + H+ [cytosol] + Pi [cytosol] + stearate [extracellular]. MAR00253, encoded by ABCA1.
- stearate [extracellular] -> stearate [cytosol]. MAR00248, encoded by SLC27A6 or FABP3 or SLC27A1 or CD36 or SLC27A3 or FABP2 or FABP1 or FABP7 or FABP5 or SLC27A4 or FABP6 or FABP4 or FABP12 or FABP9.
- Na+ [extracellular] + stearate [extracellular] -> Na+ [cytosol] + stearate [cytosol]. MAR08941 (EC 6.2.1.-), encoded by SLC27A6 or SLC27A1 or SLC27A3 or SLC27A4.
- ATP [cytosol] + CoA [cytosol] + stearate [extracellular] -> AMP [cytosol] + PPi [cytosol] + stearoyl-CoA [cytosol]. Uptake of Octadecanoate (N-C18:0), no gene assigned.
- stearoyl-CoA [cytosol] <-> stearoyl-CoA [peroxisome]. Fatty Acid Intracellular Transport (EC 2.4.99.7), no gene assigned.
- ATP [cytosol] + H2O [cytosol] + stearoyl-CoA [cytosol] -> ADP [cytosol] + H+ [cytosol] + Pi [cytosol] + stearoyl-CoA [peroxisome]. Transport of Stearoyl Coenzyme A from Cytosol to Peroxisomes, encoded by ABCD1.
- stearidonic acid [lysosome] -> stearidonic acid [cytosol]. MAR09793, encoded by SLC27A5.
- ATP [cytosol] + H2O [cytosol] + stearidonic acid [cytosol] -> ADP [cytosol] + H+ [cytosol] + Pi [cytosol] + stearidonic acid [extracellular]. MAR00355, encoded by ABCA1.
- stearidonic acid [extracellular] -> stearidonic acid [cytosol]. MAR00352, encoded by SLC27A6 or FABP3 or SLC27A1 or CD36 or SLC27A3 or FABP2 or FABP1 or FABP7 or FABP5 or SLC27A4 or FABP6 or FABP4 or FABP12 or FABP9.
- tricosanoic acid [lysosome] -> tricosanoic acid [cytosol]. MAR09794, no gene assigned.
- ATP [cytosol] + H2O [cytosol] + tricosanoic acid [cytosol] -> ADP [cytosol] + H+ [cytosol] + Pi [cytosol] + tricosanoic acid [extracellular]. MAR00329, encoded by ABCA1.
- tricosanoic acid [extracellular] -> tricosanoic acid [cytosol]. MAR00326, encoded by SLC27A6 or FABP3 or SLC27A1 or CD36 or SLC27A3 or FABP2 or FABP1 or FABP7 or FABP5 or SLC27A4 or FABP6 or FABP4 or FABP12 or FABP9.
- tridecylic acid [lysosome] -> tridecylic acid [cytosol]. MAR09795, no gene assigned.
- ATP [cytosol] + H2O [cytosol] + tridecylic acid [cytosol] -> ADP [cytosol] + H+ [cytosol] + Pi [cytosol] + tridecylic acid [extracellular]. MAR00194, encoded by ABCA1.
- tridecylic acid [extracellular] -> tridecylic acid [cytosol]. MAR00191, encoded by SLC27A6 or FABP3 or SLC27A1 or CD36 or SLC27A3 or FABP2 or FABP1 or FABP7 or FABP5 or SLC27A4 or FABP6 or FABP4 or FABP12 or FABP9.
- ximenic acid [lysosome] -> ximenic acid [cytosol]. MAR09796, no gene assigned.
- ATP [cytosol] + H2O [cytosol] + ximenic acid [cytosol] -> ADP [cytosol] + H+ [cytosol] + Pi [cytosol] + ximenic acid [extracellular]. MAR00347, encoded by ABCA1.
- ximenic acid [extracellular] -> ximenic acid [cytosol]. MAR00344, encoded by SLC27A6 or FABP3 or SLC27A1 or CD36 or SLC27A3 or FABP2 or FABP1 or FABP7 or FABP5 or SLC27A4 or FABP6 or FABP4 or FABP12 or FABP9.
- 2-phospho-D-glycerate [extracellular] <-> 2-phospho-D-glycerate [cytosol]. Transport of 2-Phospho-D-Glycerate, no gene assigned.
- phosphocholine [extracellular] <-> phosphocholine [cytosol]. Transport of Choline Phosphate, no gene assigned.
- phosphocholine [cytosol] <-> phosphocholine [Golgi apparatus]. MAR08243, no gene assigned.
- phosphocholine [cytosol] <-> phosphocholine [lysosome]. MAR08244, no gene assigned.
- phosphocholine [cytosol] <-> phosphocholine [nucleus]. Choline Phosphate Intracellular Transport, no gene assigned.
- L-cystathionine [extracellular] <-> L-cystathionine [cytosol]. Transport of Cystine, no gene assigned.
- L-cystathionine [cytosol] <-> L-cystathionine [mitochondria]. MAR03921, no gene assigned.
- dimethylglycine [extracellular] <-> dimethylglycine [cytosol]. Transport of Dimethylglycine, no gene assigned.
- dimethylglycine [cytosol] <-> dimethylglycine [mitochondria]. MAR08438, no gene assigned.
- sn-glycerol-3-PC [extracellular] <-> sn-glycerol-3-PC [cytosol]. Transport of Glycerophosphocholine, no gene assigned.
- glucuronate [extracellular] <-> glucuronate [cytosol]. Transport of D-Glucuronate, no gene assigned.
- glucuronate [cytosol] -> glucuronate [endoplasmic reticulum]. MAR08886, no gene assigned.
- glucuronate [cytosol] + H+ [cytosol] -> glucuronate [lysosome] + H+ [lysosome]. MAR08887, encoded by SLC17A5.
- glucuronate [lysosome] + H+ [lysosome] -> glucuronate [cytosol] + H+ [cytosol]. (reversible), encoded by SLC17A5.
- xanthine [extracellular] <-> xanthine [cytosol]. Transport of Xanthine, no gene assigned.
- xanthine [cytosol] <-> xanthine [peroxisome]. MAR04647, no gene assigned.
- xanthosine-5-phosphate [extracellular] <-> xanthosine-5-phosphate [cytosol]. Transport of XMP, no gene assigned.
- xanthosine [extracellular] <-> xanthosine [cytosol]. Transport of Xanthosine, no gene assigned.
- 3-phospho-D-glycerate [extracellular] <-> 3-phospho-D-glycerate [cytosol]. Transport of 3-Phospho-D-Glycerate, no gene assigned.
- 3-phospho-D-glycerate [cytosol] <-> 3-phospho-D-glycerate [mitochondria]. MAR04367, no gene assigned.
- sn-glycerol-3-phosphate [extracellular] <-> sn-glycerol-3-phosphate [cytosol]. Transport of Glycerophosphoric Acid, no gene assigned.
- FAD [mitochondria] + sn-glycerol-3-phosphate [cytosol] -> DHAP [cytosol] + FADH2 [mitochondria]. Glycerol-3-Phosphate Dehydrogenase (FAD), Mitochondrial (EC 1.1.5.3, 1.1.99.5), encoded by GPD2.
- sn-glycerol-3-phosphate [cytosol] <-> sn-glycerol-3-phosphate [peroxisome]. MAR05414, no gene assigned.
- Pi [mitochondria] + sn-glycerol-3-phosphate [cytosol] -> Pi [cytosol] + sn-glycerol-3-phosphate [mitochondria]. MAR06389, encoded by SLC37A1.
- sn-glycerol-3-phosphate [cytosol] -> sn-glycerol-3-phosphate [mitochondria]. MAR08891, no gene assigned.
- nicotinate ribonucleotide [extracellular] <-> nicotinate ribonucleotide [cytosol]. Transport of Nicotinate D-Ribonucleotide, no gene assigned.
- nicotinate ribonucleotide [cytosol] <-> nicotinate ribonucleotide [nucleus]. MAR04275, no gene assigned.
- orotidine-5-phosphate [extracellular] <-> orotidine-5-phosphate [cytosol]. Transport of Orotidylic Acid, no gene assigned.
- ATP [cytosol] + H2O [cytosol] + heme [cytosol] -> ADP [cytosol] + H+ [cytosol] + heme [extracellular] + Pi [cytosol]. Heme Transport by ABCg2, encoded by ABCG2.
- argininosuccinate [cytosol] -> argininosuccinate [extracellular]. Transport of L-Arginosuccinic Acid, no gene assigned.
- azelaic acid [cytosol] <-> azelaic acid [extracellular]. Transport of Azelaic Acid (C08261, Azelate), Extracellular, no gene assigned.
- 3-Methyl-Thio-Propionate [cytosol] -> 3-Methyl-Thio-Propionate [extracellular]. Secretion of 3-Methyl-Thio-Propionate (EC 3.1.1.3), no gene assigned.
- 21-hydroxypregnenolone [cytosol] + ATP [cytosol] + H2O [cytosol] -> 21-hydroxypregnenolone [extracellular] + ADP [cytosol] + H+ [cytosol] + Pi [cytosol]. Transport of 21-Hydroxypregnenolone, Active Transport (EC 3.1.1.4), no gene assigned.
- 21-hydroxypregnenolone [cytosol] <-> 21-hydroxypregnenolone [extracellular]. Transport of 21-Hydroxypregnenolone, Diffusion (EC 3.1.1.4), no gene assigned.
- 3-(3-Hydroxy-Phenyl)Propionate Hydroxy Derivative Glucuronide [cytosol] <-> 3-(3-Hydroxy-Phenyl)Propionate Hydroxy Derivative Glucuronide [extracellular]. Transport of 3- (3-Hydroxy-Phenyl)Propionate Hydroxy Derivative Glucuronide into Urine (EC 3.1.1.4), no gene assigned.
- hydracrylate [cytosol] <-> hydracrylate [extracellular]. Transpot of 3-Hydroxypropionate (EC 3.1.1.4), no gene assigned.
- 3-methoxytyramine [cytosol] <-> 3-methoxytyramine [extracellular]. Transport of 3-Methoxytyramine, Diffusion (EC 3.1.1.4), no gene assigned.
- 3-ureidoisobutyrate [cytosol] <-> 3-ureidoisobutyrate [extracellular]. Transport of 3-Ureidoisobutyrate, Diffusion (EC 3.1.1.4), no gene assigned.
- 4-acetamidobutanoate [extracellular] <-> 4-acetamidobutanoate [cytosol]. Diffusion of 4-Acetamidobutanoate (EC 3.1.1.4), no gene assigned.
- 5(S)-HPETE [cytosol] + ATP [cytosol] + H2O [cytosol] -> 5(S)-HPETE [extracellular] + ADP [cytosol] + H+ [cytosol] + Pi [cytosol]. Transport of 5(S)-HPETE, Active Transport (EC 3.1.1.4), no gene assigned.
- 5(S)-HPETE [cytosol] <-> 5(S)-HPETE [extracellular]. Transport of 5(S)-HPETE, Diffusion (EC 3.1.1.4), no gene assigned.
- N-acetyl-L-glutamate [cytosol] <-> N-acetyl-L-glutamate [extracellular]. Transport of N-Acetyl-L-Glutamate, Diffusion (EC 3.1.1.4), no gene assigned.
- Acetyl-Glycine [mitochondria] <-> Acetyl-Glycine [cytosol]. Intra-Cellular Transport of Acetyl-Glycine (EC 3.1.1.4), no gene assigned.
- Acetyl-Glycine [cytosol] <-> Acetyl-Glycine [extracellular]. Extracellular Transport of Acetyl-Glycine (EC 3.1.1.4), no gene assigned.
- Acetyl-L-Lysine [mitochondria] <-> Acetyl-L-Lysine [cytosol]. Intracellular Transport of Acetyl-Lysine (EC 3.1.1.4), no gene assigned.
- Acetyl-L-Lysine [cytosol] <-> Acetyl-L-Lysine [extracellular]. Transport of Acetyl-Lysine, Extracellular (EC 3.1.1.4), no gene assigned.
- N-acetylornithine [cytosol] <-> N-acetylornithine [extracellular]. Diffusion of N(2)-Acetyl-L-Ornithine (EC 3.1.1.4), no gene assigned.
- Acetyl-Threonine [mitochondria] <-> Acetyl-Threonine [cytosol]. Intra-Cellular Transport of Acetyl-Threonine (EC 3.1.1.4), no gene assigned.
- Acetyl-Threonine [cytosol] <-> Acetyl-Threonine [extracellular]. Extracellular Transport of Acetyl-Threonine (EC 3.1.1.4), no gene assigned.
- 2-Hydroxyadipic Acid [cytosol] <-> 2-Hydroxyadipic Acid [extracellular]. Secretion of 2-Hydroxyadipic Acid (EC 3.1.1.4), no gene assigned.
- allantoin [cytosol] <-> allantoin [extracellular]. Transport of Allantoin (EC 3.1.1.4), no gene assigned.
- SAM [cytosol] <-> SAM [extracellular]. Transport of S-Adenosyl-L-Methionine, Paracellular Transport (EC 3.1.1.4), no gene assigned.
- 19-Hydroxyandrost-4-Ene-3,17-Dione [cytosol] <-> 19-Hydroxyandrost-4-Ene-3,17-Dione [extracellular]. Secretion of 19-Hydroxyandrost-4-Ene-3, 17-Dione (EC 3.1.2.2), no gene assigned.
- (S)-2-aminobutanoate [cytosol] <-> (S)-2-aminobutanoate [extracellular]. (S)-2-Aminobutanoate (EC 3.1.2.2), no gene assigned.
- lithocholate [endoplasmic reticulum] <-> lithocholate [cytosol]. Transport of Lithocholate, Intracellular, no gene assigned.
- ATP [cytosol] + H2O [cytosol] + lithocholate [cytosol] -> ADP [cytosol] + H+ [cytosol] + lithocholate [extracellular] + Pi [cytosol]. Transport of Lithocholate, Active Transport (EC 6.3.2.11), encoded by ABCB11 or ABCC3 or ABCC11.
- lithocholate [extracellular] + Na+ [extracellular] -> lithocholate [cytosol] + Na+ [cytosol]. Transport of Lithocholate, Sodium Symport (reversible), encoded by SLC10A1.
- lithocholate [cytosol] + Na+ [cytosol] -> lithocholate [extracellular] + Na+ [extracellular]. Transport of Lithocholate, Sodium Symport, encoded by SLC10A1.
- lithocholate [peroxisome] <-> lithocholate [cytosol]. Transport of Lithocholate, Intracellular, no gene assigned.
- 13(S)-HPODE [cytosol] + ATP [cytosol] + H2O [cytosol] -> 13(S)-HPODE [extracellular] + ADP [cytosol] + H+ [cytosol] + Pi [cytosol]. Transport of 13(S)-HPODE, Active, no gene assigned.
- 13(S)-HPODE [cytosol] <-> 13(S)-HPODE [extracellular]. Transport of 13(S)-HPODE, Diffusion, no gene assigned.
- 5(S)-HETE [cytosol] + ATP [cytosol] + H2O [cytosol] -> 5(S)-HETE [extracellular] + ADP [cytosol] + H+ [cytosol] + Pi [cytosol]. Transport of 5(S)-HETE, Active Transport, no gene assigned.
- 5(S)-HETE [cytosol] <-> 5(S)-HETE [extracellular]. Transport of 5(S)-HETE, Diffusion, no gene assigned.
- biomass [cytosol] -> biomass [extracellular]. MAR10023, no gene assigned.
- acyl-CoA pool [cytosol] <-> acyl-CoA pool [peroxisome]. acyl-CoA pool transport (Cytosol to Peroxisome), no gene assigned.
- TAG-chylomicron pool [cytosol] -> TAG-chylomicron pool [extracellular]. TAG-chylomicron pool transport (Cytosol to Extracellular), no gene assigned.
- TAG-chylomicron pool [cytosol] <-> TAG-chylomicron pool [lysosome]. TAG-chylomicron pool transport (Cytosol to Lysosome), no gene assigned.
- 1,2-diacylglycerol-LD-PC pool [cytosol] <-> 1,2-diacylglycerol-LD-PC pool [Golgi apparatus]. 1,2-diacylglycerol-LD-PC pool transport(Cytosol to Golgi apparatus), no gene assigned.
- 1,2-diacylglycerol-LD-PC pool [cytosol] <-> 1,2-diacylglycerol-LD-PC pool [nucleus]. 1,2-diacylglycerol-LD-PC pool transport(Cytosol to Nucleus), no gene assigned.
- 1,2-diacylglycerol-LD-PC pool [cytosol] -> 1,2-diacylglycerol-LD-PC pool [extracellular]. 1,2-diacylglycerol-LD-PC pool transport(Cytosol to Extracellular), no gene assigned.
- 1,2-diacylglycerol-LD-PI pool [cytosol] <-> 1,2-diacylglycerol-LD-PI pool [nucleus]. 1,2-diacylglycerol-LD-PI pool transport(Cytosol to Extracellular), no gene assigned.
- CDP-diacylglycerol-CL pool [cytosol] <-> CDP-diacylglycerol-CL pool [mitochondria]. CDP-diacylglycerol-CL pool transport(Cytosol to Mitochondria), no gene assigned.
- fatty acid-chylomicron pool [cytosol] -> fatty acid-chylomicron pool [extracellular]. fatty acid-chylomicron pool transport(Cytosol to Extracellular), no gene assigned.
- fatty acid-VLDL pool [cytosol] -> fatty acid-VLDL pool [extracellular]. fatty acid-VLDL pool transport(Cytosol to Extracellular), no gene assigned.
- phosphatidate-LD-PI pool [cytosol] <-> phosphatidate-LD-PI pool [mitochondria]. phosphatidate-LD-PI pool transport(Cytosol to Mitochondria), no gene assigned.
- phosphatidate-LD-PI pool [cytosol] <-> phosphatidate-LD-PI pool [endoplasmic reticulum]. phosphatidate-LD-PI pool transport(Cytosol to Endoplasmic reticulum), no gene assigned.
- phosphatidate-LD-PI pool [cytosol] <-> phosphatidate-LD-PI pool [Golgi apparatus]. phosphatidate-LD-PI pool transport (Cytosol to Golgi apparatus), no gene assigned.
- phosphatidate-LD-PS pool [cytosol] <-> phosphatidate-LD-PS pool [endoplasmic reticulum]. phosphatidate-LD-PS pool transport (Cytosol to Endoplasmic reticulum), no gene assigned.
- phosphatidate-LD-PS pool [cytosol] <-> phosphatidate-LD-PS pool [Golgi apparatus]. phosphatidate-LD-PS pool transport (Cytosol to Golgi apparatus), no gene assigned.
- [protein] [cytosol] <-> [protein] [endoplasmic reticulum]. protein transport (Cytosol to Endoplasmic reticulum), no gene assigned.
- N-formyl-L-glutamate [cytosol] -> N-formyl-L-glutamate [extracellular]. N-formyl-L-glutamate transport (Cytosol to Extracellular), no gene assigned.
- ATP [cytosol] + H2O [cytosol] + alpha-muricholic acid [cytosol] -> ADP [cytosol] + H+ [cytosol] + Pi [cytosol] + alpha-muricholic acid [extracellular]. MAR10073, encoded by ABCB11 or ABCC3.
- ATP [cytosol] + H2O [cytosol] + beta-muricholic acid [cytosol] -> ADP [cytosol] + H+ [cytosol] + Pi [cytosol] + beta-muricholic acid [extracellular]. MAR10075, encoded by ABCB11 or ABCC3.
- ATP [cytosol] + H2O [cytosol] + tauro-alpha-muricholic acid [cytosol] -> ADP [cytosol] + H+ [cytosol] + Pi [cytosol] + tauro-alpha-muricholic acid [extracellular]. MAR10079, encoded by ABCB11 or ABCC3.
- ATP [cytosol] + H2O [cytosol] + taurodehydrocholic acid [cytosol] -> ADP [cytosol] + H+ [cytosol] + Pi [cytosol] + taurodehydrocholic acid [extracellular]. MAR10100, encoded by ABCB11 or ABCC3.
- ATP [cytosol] + H2O [cytosol] + taurohyocholic acid [cytosol] -> ADP [cytosol] + H+ [cytosol] + Pi [cytosol] + taurohyocholic acid [extracellular]. MAR10101, encoded by ABCB11 or ABCC3.
- ATP [cytosol] + H2O [cytosol] + glycohyocholic acid [cytosol] -> ADP [cytosol] + H+ [cytosol] + Pi [cytosol] + glycohyocholic acid [extracellular]. MAR10102, encoded by ABCB11 or ABCC3.
- ATP [cytosol] + H2O [cytosol] + murideoxycholic acid [cytosol] -> ADP [cytosol] + H+ [cytosol] + Pi [cytosol] + murideoxycholic acid [extracellular]. MAR10104, encoded by ABCB11 or ABCC3.
- ATP [cytosol] + H2O [cytosol] + glycodehydrocholic acid [cytosol] -> ADP [cytosol] + H+ [cytosol] + Pi [cytosol] + glycodehydrocholic acid [extracellular]. MAR10109, encoded by ABCB11 or ABCC3.
- ATP [cytosol] + H2O [cytosol] + tauro-beta-muricholic acid [cytosol] -> ADP [cytosol] + H+ [cytosol] + Pi [cytosol] + tauro-beta-muricholic acid [extracellular]. MAR10115, encoded by ABCB11 or ABCC3.
- ATP [cytosol] + H2O [cytosol] + tauro-omega-muricholic acid [cytosol] -> ADP [cytosol] + H+ [cytosol] + Pi [cytosol] + tauro-omega-muricholic acid [extracellular]. MAR10117, encoded by ABCB11 or ABCC3.
- ATP [cytosol] + H2O [cytosol] + glycohyodeoxycholic acid [cytosol] -> ADP [cytosol] + H+ [cytosol] + Pi [cytosol] + glycohyodeoxycholic acid [extracellular]. MAR10126, encoded by ABCB11 or ABCC3.
- anandamide [cytosol] <-> anandamide [extracellular]. Transport of Anandamide, Diffusion, no gene assigned.
- 5,6-EET [cytosol] + ATP [cytosol] + H2O [cytosol] -> 5,6-EET [extracellular] + ADP [cytosol] + H+ [cytosol] + Pi [cytosol]. Transport of 5, 6-EET, Active Transport, no gene assigned.
- 5,6-EET [cytosol] <-> 5,6-EET [extracellular]. Transport of 5, 6-EET, Diffusion, no gene assigned.
- 8,9-EET [cytosol] <-> 8,9-EET [extracellular]. Transport of 8, 9-EET, Diffusion, no gene assigned.
- 8,9-EET [cytosol] + ATP [cytosol] + H2O [cytosol] -> 8,9-EET [extracellular] + ADP [cytosol] + H+ [cytosol] + Pi [cytosol]. Transport of 8, 9-EET, Active Transport, no gene assigned.
- 9(10)-EpOME [cytosol] + ATP [cytosol] + H2O [cytosol] -> 9(10)-EpOME [extracellular] + ADP [cytosol] + H+ [cytosol] + Pi [cytosol]. Transport of 9 (10)-Epome, Active Transport, no gene assigned.
- 9(10)-EpOME [cytosol] <-> 9(10)-EpOME [extracellular]. Transport of 9 (10)-Epome, Diffusion, no gene assigned.
- 12(13)-EpOME [cytosol] + ATP [cytosol] + H2O [cytosol] -> 12(13)-EpOME [extracellular] + ADP [cytosol] + H+ [cytosol] + Pi [cytosol]. Transport of 12 (13)-Epome, FATP, no gene assigned.
- 12(13)-EpOME [cytosol] <-> 12(13)-EpOME [extracellular]. Transport of 12 (13)-Epome, Diffusion, no gene assigned.
- ATP [cytosol] + H2O [cytosol] + 8-Dehydrocholesterol [cytosol] -> ADP [cytosol] + H+ [cytosol] + Pi [cytosol] + 8-Dehydrocholesterol [extracellular]. Active Transport of 8-Dehydrocholesterol, no gene assigned.
- 8-Dehydrocholesterol [cytosol] <-> 8-Dehydrocholesterol [extracellular]. Transport of 8-Dehydrocholesterol, Diffusion, no gene assigned.
- N-acetyl-L-alanine [cytosol] <-> N-acetyl-L-alanine [extracellular]. Transport of Acetyl-Alanine, no gene assigned.
- N-acetyl-L-asparagine [cytosol] <-> N-acetyl-L-asparagine [extracellular]. Transport of N-Acetyl-L-Asparagine, no gene assigned.
- beta-hydroxy-beta-methylbutyrate [cytosol] <-> beta-hydroxy-beta-methylbutyrate [extracellular]. Transport for Beta-Hydroxy-Beta-Methylbutyrate, no gene assigned.
- 6-trans-LTB4 [cytosol] + ATP [cytosol] + H2O [cytosol] -> 6-trans-LTB4 [extracellular] + ADP [cytosol] + H+ [cytosol] + Pi [cytosol]. Transport of 6-Trans-Leukotriene B4, Active Transport, no gene assigned.
- ATP [cytosol] + H2O [cytosol] + Cis,Cis-11,14-Eicosadienoic Acid [cytosol] -> ADP [cytosol] + H+ [cytosol] + Pi [cytosol] + Cis,Cis-11,14-Eicosadienoic Acid [extracellular]. Transport of Cis, Cis-11, 14-Eicosadienoyl Coenzyme A, Active Transport, no gene assigned.
- Cis,Cis-11,14-Eicosadienoic Acid [cytosol] <-> Cis,Cis-11,14-Eicosadienoic Acid [extracellular]. Transport of Cis, Cis-11, 14-Eicosadienoyl Coenzyme A, Diffusion, no gene assigned.
- androsterone sulfate [cytosol] <-> androsterone sulfate [extracellular]. Transport of Androsterone Sulfate, no gene assigned.
- 5,12,20-TriHETE [cytosol] + ATP [cytosol] + H2O [cytosol] -> 5,12,20-TriHETE [extracellular] + ADP [cytosol] + H+ [cytosol] + Pi [cytosol]. Transport of 5, 12, 20-Trihete, Active Transport, no gene assigned.
- ATP [cytosol] + H2O [cytosol] + leukotriene B5 [cytosol] -> ADP [cytosol] + H+ [cytosol] + leukotriene B5 [extracellular] + Pi [cytosol]. Transport of Leukotriene B5, Active Transport, no gene assigned.
- cortisone [endoplasmic reticulum] <-> cortisone [cytosol]. Intracellular Transport of Cortisone, no gene assigned.
- cortisone [cytosol] <-> cortisone [extracellular]. Extracellular Transport of Cortisone, no gene assigned.
- N-formimino-L-glutamate [cytosol] <-> N-formimino-L-glutamate [extracellular]. Transport of N-Formimidoyl-L-Glutamate, no gene assigned.
- galactitol [cytosol] <-> galactitol [extracellular]. Transport of Galactitol, no gene assigned.
- ATP [cytosol] + H2O [cytosol] + Hexadecanediocacid [cytosol] -> ADP [cytosol] + H+ [cytosol] + Pi [cytosol] + Hexadecanediocacid [extracellular]. Transport of Hexadecanediocacid by FATP, no gene assigned.
- Hexadecanediocacid [cytosol] <-> Hexadecanediocacid [extracellular]. Transport of Hexadecanediocacid by Diffusion, no gene assigned.
- homogentisate [cytosol] <-> homogentisate [extracellular]. Transport of Homogentisate, no gene assigned.
- Homocitrulline [cytosol] <-> Homocitrulline [extracellular]. Transport of Homocitrulline, no gene assigned.
- hexanoyl-CoA [peroxisome] <-> hexanoyl-CoA [cytosol]. Transport of Hexanoate, Peroxisome, no gene assigned.
- hexanoyl-CoA [cytosol] <-> hexanoyl-CoA [mitochondria]. MAR00169, encoded by DBI.
- hexanoyl-CoA [cytosol] <-> hexanoyl-CoA [extracellular]. Transport of Hexanoate, Cytosol, no gene assigned.
- 20-COOH-LTB4 [cytosol] + ATP [cytosol] + H2O [cytosol] -> 20-COOH-LTB4 [extracellular] + ADP [cytosol] + H+ [cytosol] + Pi [cytosol]. Transport of W-Carboxy Leukotriene B4, Active Transport, no gene assigned.
- 20-OH-LTB4 [endoplasmic reticulum] + ATP [endoplasmic reticulum] + H2O [endoplasmic reticulum] -> 20-OH-LTB4 [cytosol] + ADP [endoplasmic reticulum] + H+ [endoplasmic reticulum] + Pi [endoplasmic reticulum]. Transport of W-Hydroxyl Leukotriene B4, Intracellular Transport, no gene assigned.
- 20-OH-LTB4 [cytosol] + ATP [cytosol] + H2O [cytosol] -> 20-OH-LTB4 [extracellular] + ADP [cytosol] + H+ [cytosol] + Pi [cytosol]. Transport of W-Hydroxyl Leukotriene B4, Active Transport, no gene assigned.
- ATP [cytosol] + H2O [cytosol] + lathosterol [cytosol] -> ADP [cytosol] + H+ [cytosol] + lathosterol [extracellular] + Pi [cytosol]. Transport of Lathosterol, Energy Dependant, no gene assigned.
- lathosterol [cytosol] <-> lathosterol [extracellular]. Transport of Lathosterol, Diffusion, no gene assigned.
- (R)-mevalonate [cytosol] <-> (R)-mevalonate [extracellular]. Transport of (R)-Mevalonate, no gene assigned.
- N-(omega)-hydroxyarginine [cytosol] <-> N-(omega)-hydroxyarginine [extracellular]. Transport of N- (Omega)-Hydroxyarginine, Diffusion, no gene assigned.
- phenylacetate [cytosol] <-> phenylacetate [extracellular]. Transport of Phenylacetate by Diffusion, no gene assigned.
- L-hydroxylysine [cytosol] <-> L-hydroxylysine [extracellular]. Transport of Erythro-5-Hydroxy-L-Lysinium, Diffusion, no gene assigned.
- 3-phosphoserine [cytosol] <-> 3-phosphoserine [extracellular]. Transport of O-Phospho-L-Serine, Diffusion, no gene assigned.
- saccharopine [cytosol] <-> saccharopine [mitochondria]. Transport of L-Saccharopinate, Intracellular, no gene assigned.
- saccharopine [cytosol] <-> saccharopine [extracellular]. Transport of L-Saccharopinate, Extracellular, no gene assigned.
- ATP [cytosol] + H2O [cytosol] + Cia-5,8, Tetradecadienoic Acid [cytosol] -> ADP [cytosol] + H+ [cytosol] + Pi [cytosol] + Cia-5,8, Tetradecadienoic Acid [extracellular]. Transport of Cis-5, 8-Tetradecadienoic Acid, Active Transport, no gene assigned.
- Cia-5,8, Tetradecadienoic Acid [cytosol] <-> Cia-5,8, Tetradecadienoic Acid [extracellular]. Transport of Cis-5, 8-Tetradecadienoic Acid, Diffusion, no gene assigned.
- ATP [cytosol] + H2O [cytosol] + threonate [cytosol] -> ADP [cytosol] + H+ [cytosol] + Pi [cytosol] + threonate [extracellular]. Transport of L-Threonate by Active Transport, no gene assigned.
- urocanate [cytosol] <-> urocanate [extracellular]. Transport of Urocanate, no gene assigned.
- 10-HETE [endoplasmic reticulum] + ATP [endoplasmic reticulum] + H2O [endoplasmic reticulum] -> 10-HETE [cytosol] + ADP [endoplasmic reticulum] + H+ [endoplasmic reticulum] + Pi [endoplasmic reticulum]. Transport of W-Hydroxyl Arachidonic Acid, Intracellular, no gene assigned.
- Acetyl Isoleucine (Chemspider Id: 9964364) [mitochondria] <-> Acetyl Isoleucine (Chemspider Id: 9964364) [cytosol]. Transport of Acetyl Isoleucine, Intracellular, no gene assigned.
- Acetyl Isoleucine (Chemspider Id: 9964364) [cytosol] <-> Acetyl Isoleucine (Chemspider Id: 9964364) [extracellular]. Transport of Acetyl Isoleucine, Extracellular, no gene assigned.
- N-Acetylleucine [mitochondria] <-> N-Acetylleucine [cytosol]. Transport of Acetyl Leucine, Intracellular, no gene assigned.
- N-Acetylleucine [cytosol] <-> N-Acetylleucine [extracellular]. Transport of Acetyl Leucine, Extracellular, no gene assigned.
- Acetylhomoserine [mitochondria] <-> Acetylhomoserine [cytosol]. Transport of Acetyl Homoserine, Intracellular, no gene assigned.
- Acetylhomoserine [cytosol] <-> Acetylhomoserine [extracellular]. Transport of Acetyl Homoserine, Extracellular, no gene assigned.
- Phenylacetylglycine_phacgly [cytosol] <-> Phenylacetylglycine_phacgly [extracellular]. Transport of Phenylacetylglycine, Extracellular, no gene assigned.
- ATP [cytosol] + estriol [cytosol] + H2O [cytosol] -> ADP [cytosol] + estriol [extracellular] + H+ [cytosol] + Pi [cytosol]. Transport of Estriol, no gene assigned.
- Lysophosphatidic Acid [peroxisome] <-> Lysophosphatidic Acid [cytosol]. Intracellular Transport of Lysophosphatidic Acid, no gene assigned.
- Indole [extracellular] -> Indole [cytosol]. Indole Uptake into the Liver, no gene assigned.
- P-Cresol [extracellular] -> P-Cresol [cytosol]. P-Cresol Uptake into the Liver, no gene assigned.
- P-Cresol Sulfate [cytosol] <-> P-Cresol Sulfate [extracellular]. Secretion of P-Cresol Sulfate, no gene assigned.
- 3-Hydroxycinnamic Acid [extracellular] <-> 3-Hydroxycinnamic Acid [cytosol]. 3-Hydroxycinnamic Acid Uptake, no gene assigned.
- trehalose [extracellular] <-> trehalose [cytosol]. Transport of Trehalose, Reversible, no gene assigned.
- 16alpha-hydroxyestrone [cytosol] <-> 16alpha-hydroxyestrone [extracellular]. Transport of 16Alpha-Hydroxyestrone, no gene assigned.
- maltotetraose [extracellular] <-> maltotetraose [cytosol]. Transport of Maltotetraose, Reversible, no gene assigned.
- dihydrobiopterin [cytosol] <-> dihydrobiopterin [extracellular]. Transport of 6,7-Dihydrobiopterin, no gene assigned.
- 2-Palmitoylglycerophosphocholine [extracellular] <-> 2-Palmitoylglycerophosphocholine [cytosol]. Transport of 2-Palmitoylglycerophosphocholine, no gene assigned.
- 1-Gamma-Linolenoyl-Cholesterol, Cholesterol-Ester (18:3, Delta 6, 9, 12) [extracellular] <-> 1-Gamma-Linolenoyl-Cholesterol, Cholesterol-Ester (18:3, Delta 6, 9, 12) [cytosol]. Transport of 1-Gamma-Linolenoyl-Cholesterol, Cholesterol-Ester (18:3, Delta 6, 9, 12), no gene assigned.
- 1-Gamma-Linolenoyl-Cholesterol, Cholesterol-Ester (18:3, Delta 6, 9, 12) [cytosol] <-> 1-Gamma-Linolenoyl-Cholesterol, Cholesterol-Ester (18:3, Delta 6, 9, 12) [lysosome]. Intracellular Transport of 1-Gamma-Linolenoyl-Cholesterol, Cholesterol-Ester (18:3, Delta 6, 9, 12), no gene assigned.
- 1-Linoleoyl-Cholesterol, Cholesterol-Ester (18:2, Delta 9, 12) [extracellular] <-> 1-Linoleoyl-Cholesterol, Cholesterol-Ester (18:2, Delta 9, 12) [cytosol]. Transport of 1-Gamma-Linolenoyl-Cholesterol, Cholesterol-Ester (18:2, Delta 9, 12), no gene assigned.
- 1-Linoleoyl-Cholesterol, Cholesterol-Ester (18:2, Delta 9, 12) [cytosol] <-> 1-Linoleoyl-Cholesterol, Cholesterol-Ester (18:2, Delta 9, 12) [lysosome]. Intracellular Transport of 1-Linoleoyl-Cholesterol, Cholesterol-Ester (18:2, Delta 9, 12), no gene assigned.
- 1-Vaccenoyl-Cholesterol, Cholesterol-Ester (18:1, Delta 11) [extracellular] <-> 1-Vaccenoyl-Cholesterol, Cholesterol-Ester (18:1, Delta 11) [cytosol]. Transport of 1-Vaccenoyl-Cholesterol, Cholesterol-Ester (18:1, Delta 11), no gene assigned.
- 1-Vaccenoyl-Cholesterol, Cholesterol-Ester (18:1, Delta 11) [cytosol] <-> 1-Vaccenoyl-Cholesterol, Cholesterol-Ester (18:1, Delta 11) [lysosome]. Intracellular Transport of 1-Vaccenoyl-Cholesterol, Cholesterol-Ester (18:1, Delta 11), no gene assigned.
- 1-Timnodnoyl-Cholesterol, Cholesterol-Ester (20:5, Delta 5,8,11,14,17) [extracellular] <-> 1-Timnodnoyl-Cholesterol, Cholesterol-Ester (20:5, Delta 5,8,11,14,17) [cytosol]. Transport of 1-Timnodnoyl-Cholesterol, Cholesterol-Ester (20:5, Delta 5, 8, 11, 14, 17), no gene assigned.
- 1-Timnodnoyl-Cholesterol, Cholesterol-Ester (20:5, Delta 5,8,11,14,17) [cytosol] <-> 1-Timnodnoyl-Cholesterol, Cholesterol-Ester (20:5, Delta 5,8,11,14,17) [lysosome]. Intracellular Transport of 1-Timnodnoyl-Cholesterol, Cholesterol-Ester (20:5, Delta 5, 8, 11, 14, 17), no gene assigned.

Subsystem: Transport